One subsystem of Path2Models BMID000000140366, a genome-scale metabolic model of Shewanella amazonensis (strain ATCC BAA-1098 / SB2B): 1 reaction and 2 genes.
The model assigns no subsystems; reactions are grouped by the KEGG pathway of their KEGG reaction, so a group may be only a fragment of its pathway. Arrows are two-way because the pipeline did not curate directions.

1. dTDPglucose 4,6-hydro-lyase, EC 4.2.1.46
   H2O + dTDP-4-dehydro-6-deoxy-alpha-D-glucose ⇌ dTDP-alpha-D-glucose  (intracellular)
   Genes: Sama_2242 or MetaCyc_GH0T_2339_MONOMER
   KEGG R06513

Subsystem: Biosynthesis of vancomycin group antibiotics